Nitrogen metabolism in Aggregatibacter actinomycetemcomitans D7S-1
Subsystem of Path2Models BMID000000142110, a genome-scale metabolic model of Aggregatibacter actinomycetemcomitans D7S-1. It holds 18 reactions and 8 genes.
The model assigns no subsystems; reactions are grouped by the KEGG pathway of their KEGG reaction, so a group may be only a fragment of its pathway. Arrows are two-way because the pipeline did not curate directions.

1. L-Glutamate:ammonia ligase (ADP-forming), EC 6.3.1.2
   H(+) + L-glutamine zwitterion + ADP + phosphate <=> NH4(+) + ATP + L-glutamate  (intracellular)
   Genes: D7S_02015

2. L-Glutamate:NADP+ oxidoreductase (deaminating), EC 1.4.1.13, 1.4.1.2, 1.4.1.3, 1.4.1.4
   H2O + NADP(+) + L-glutamate <=> H(+) + NH4(+) + 2-oxoglutarate + NADPH  (intracellular)
   Genes: D7S_00738

3. L-glutamate:NAD+ oxidoreductase (deaminating), EC 1.4.1.2, 1.4.1.3, 1.4.1.4
   H2O + NAD(+) + L-glutamate <=> H(+) + NADH(2-) + NH4(+) + 2-oxoglutarate  (intracellular)
   Genes: D7S_00738

4. L-glutamate:NAD+ oxidoreductase (transaminating), EC 1.4.1.14
   H(+) + NADH(2-) + 2-oxoglutarate + L-glutamine zwitterion <=> NAD(+) + 2 L-glutamate  (intracellular)
   Genes: D7S_00738

5. L-Glutamate:NADP+ oxidoreductase (transaminating), EC 1.4.1.13
   H(+) + 2-oxoglutarate + L-glutamine zwitterion + NADPH <=> NADP(+) + 2 L-glutamate  (intracellular)
   Genes: D7S_00738

6. nitrite:NADP+ oxidoreductase, EC 1.7.1.1, 1.7.1.2, 1.7.1.3
   H(+) + nitrate + NADPH <=> nitrite + H2O + NADP(+)  (intracellular)
   Genes: D7S_01322 or D7S_01325

7. Nitrite reductase (NAD(P)H), EC 1.7.1.4
   5 H(+) + nitrite + 3 NADPH <=> NH4(+) + 2 H2O + 3 NADP(+)  (intracellular)
   Genes: D7S_01946

8. ammonia:ferricytochrome-c oxidoreductase, EC 1.7.2.2
   6 H(+) + nitrite + 6 ferrocytochrome c <=> NH4(+) + 2 H2O + 6 ferricytochrome c  (intracellular)
   Genes: D7S_01946

9. Reduced flavodoxin:dinitrogen oxidoreductase (ATP-hydrolysing), EC 1.19.6.1
   H2O + ATP + 6 a reduced flavodoxin + dinitrogen <=> 2 NH4(+) + 6 an oxidized flavodoxin + ADP + phosphate  (intracellular)
   Genes: D7S_00163

10. Carbon-dioxide:ammonia ligase (ADP-forming,carbamate-phosphorylating), EC 6.3.4.16
   3 H(+) + carbamoyl phosphate(2-) + 2 ADP + phosphate <=> CO(2) + NH4(+) + H2O + 2 ATP  (intracellular)
   Genes: D7S_01805

11. carbonate hydro-lyase (carbon-dioxide-forming), EC 1.6.5.4, 4.2.1.1
   H(+) + bicarbonate <=> CO(2) + H2O  (intracellular)
   Genes: D7S_00461

12. reduced ferredoxin:dinitrogen oxidoreductase (ATP-hydrolysing), EC 1.18.6.1
   8 H(+) + 8 reduced ferredoxin + 16 H2O + 16 ATP + dinitrogen <=> 2 NH4(+) + 8 oxidized ferredoxin + 16 ADP + 16 phosphate + H2  (intracellular)
   Genes: D7S_00163

13. nitrite:ferredoxin oxidoreductase, EC 1.7.7.2
   nitrite + 2 oxidized ferredoxin + H2O <=> 2 reduced ferredoxin + nitrate  (intracellular)
   Genes: D7S_01322 or D7S_01325

14. Ammonia:ferredoxin oxidoreductase, EC 1.7.7.1
   7 H(+) + nitrite + 6 reduced ferredoxin <=> NH4(+) + 6 oxidized ferredoxin + 2 H2O  (intracellular)
   Genes: D7S_01946

15. NIRBD-RXN.c, EC 1.6.6.-, 1.7.1.4
   5 H(+) + 3 NADH(2-) + nitrite <=> NH4(+) + 2 H2O + 3 NAD(+)  (intracellular)
   Genes: D7S_01946

16. nitrite:NAD+ oxidoreductase, EC 1.17.3.2, 1.7.1.1, 1.7.1.2
   H(+) + NADH(2-) + nitrate <=> nitrite + H2O + NAD(+)  (intracellular)
   Genes: D7S_01322 or D7S_01325

17. nitrite:acceptor oxidoreductase, EC 1.7.99.4
   nitrite + H2O + an oxidized electron acceptor <=> nitrate + AH2  (intracellular)
   Genes: D7S_01322 or D7S_01325

18. ATP:carbamate phosphotransferase, EC 2.7.2.2, 6.3.4.16
   ATP + carbamate <=> carbamoyl phosphate(2-) + ADP  (intracellular)
   Genes: D7S_01805